Linoleic acid metabolism in Chlamydomonas reinhardtii
Subsystem of creinhardtii (AuReMe/aureme_docker), a genome-scale metabolic model of Chlamydomonas reinhardtii. It holds 4 reactions and 2 genes.

1. linoleate 13-lipoxygenase, EC 1.13.11.12, 1.13.11.33
   linoleic acid (all cis C18:2) n-6 + O2 => (9Z,11E)-(13S)-13-Hydroperoxyoctadeca-9,11-dienoic acid  (cytosol)
   Genes: Cre12.g512300.t1.2

2. 13-HPODE dehydratase
   (9Z,11E)-(13S)-13-Hydroperoxyoctadeca-9,11-dienoic acid + 2 H+ => (9Z,11E)-(13S)-13-Hydroxyoctadeca-9,11-dienoic acid + H2O  (cytosol)

3. 13-HODE:NAD oxidoreductase
   (9Z,11E)-(13S)-13-Hydroxyoctadeca-9,11-dienoic acid + NAD+ => (9Z,11E)-13-Oxooctadeca-9,11-dienoic acid + NADH + H+  (cytosol)

4. linoleoyl-CoA delta6-desaturase
   linoleic acid (all cis C18:2) n-6 + NADH + O2 + H+ => gamma-linolenic acid + NAD+ + 2 H2O  (cytosol)
   Genes: Cre01.g037700.t1.2

Genes: Cre12.g512300.t1.2, Cre01.g037700.t1.2